One subsystem of AGORA2 Staphylococcus aureus M0144, a genome-scale metabolic model of Staphylococcus aureus M0144, version 2.01: 5 reactions and 5 genes.

1. Hydroxymethylglutaryl CoA synthase, EC 2.3.3.10
   CoA + H+ + Hydroxymethylglutaryl-CoA ⇌ Acetoacetyl-CoA + Acetyl-CoA + H2O  (cytosol)
   Genes: UG5_RS07105

2. Mevalonate Kinase (ATP) Cytosol
   ATP + (R)-mevalonate → (R)-5-phosphonatomevalonate(3-) + ADP + H+  (cytosol)
   Genes: UG5_RS10695

3. Phosphomevalonate Kinase, Cytosol
   (R)-5-phosphonatomevalonate(3-) + ATP → (R)-5-Diphosphomevalonate + ADP  (cytosol)
   Genes: UG5_RS10705

4. Diphosphomevalonate Decarboxylase, Cytosol
   (R)-5-Diphosphomevalonate + ATP → ADP + CO2 + Isopentenyl diphosphate + phosphate  (cytosol)
   Genes: UG5_RS10700

5. Isopentenyl-Diphosphate D-Isomerase, EC 5.3.3.2
   Isopentenyl diphosphate ⇌ Dimethylallyl diphosphate  (cytosol)
   Genes: UG5_RS06130

Genes: UG5_RS10700, UG5_RS07105, UG5_RS06130, UG5_RS10695, UG5_RS10705

Subsystem: Squalene and cholesterol synthesis